CMP-8-amino-3,8-dideoxy-D-manno-octulosonate biosynthesis in an organism or community that the file does not name
Subsystem of sf301 (PaulineGHG/aucomana), a genome-scale metabolic model of an organism or community that the file does not name. It holds 4 reactions and 5 genes.

reaction | equation | compartment | EC | gene rule | PMID
DARAB5PISOM-RXN: D-Arabinose-5-phosphate ketol-isomerase | aldehydo-D-arabinose 5-phosphate <-> D-ribulose 5-phosphate | cytosol | - | (SF3237) or (SF2731) | -
RXN-16804 | aldehydo-D-arabinose 5-phosphate <-> D-arabinofuranose 5-phosphate | cytosol | - | - | -
KDO-8PSYNTH-RXN: 2-dehydro-3-deoxyphosphooctulonate aldolase | D-arabinofuranose 5-phosphate + phosphoenolpyruvate + H2O -> 3-deoxy-D-manno-octulosonate 8-phosphate + phosphate | cytosol | - | (SF1860) or (SF1218) | -
KDO-8PPHOSPHAT-RXN: 3-Deoxy-D-manno-octulosonate-8-phosphate 8-phosphohydrolase | 3-deoxy-D-manno-octulosonate 8-phosphate + H2O -> 3-deoxy-α-D-manno-2-octulosonate + phosphate | cytosol | - | SF3238 | -

Genes: SF3237, SF2731, SF3238, SF1860, SF1218